Lysine biosynthesis in Anaplasma marginale (strain Florida)
Subsystem of Path2Models BMID000000140954, a genome-scale metabolic model of Anaplasma marginale (strain Florida). It holds 12 reactions and 11 genes.
The model assigns no subsystems; reactions are grouped by the KEGG pathway of their KEGG reaction, so a group may be only a fragment of its pathway. Arrows are two-way because the pipeline did not curate directions.

1. ATP:L-aspartate 4-phosphotransferase, EC 2.7.2.4
   ATP + L-aspartate(1-) <-> 4-phosphonato-L-aspartic acid(2-) + ADP  (intracellular)
   Genes: AMF_RS08825

2. L-Aspartate-4-semialdehyde:NADP+ oxidoreductase (phosphorylating), EC 1.2.1.11
   H(+) + 4-phosphonato-L-aspartic acid(2-) + NADPH <-> L-aspartate 4-semialdehyde + NADP(+) + phosphate  (intracellular)
   Genes: AMF_RS09795

3. L-aspartate-4-semialdehyde hydro-lyase [adding pyruvate and cyclizing; (2S,4S)-4-hydroxy-2,3,4,5-tetrahydrodipicolinate-forming], EC 4.3.3.-, 4.3.3.7
   pyruvate + L-aspartate 4-semialdehyde <-> H(+) + H2O + (4S)-4-hydroxy-2,3,4,5-tetrahydro-(2S)-dipicolinate  (intracellular)
   Genes: dapA

4. 2,3,4,5-Tetrahydrodipicolinate:NADP+ oxidoreductase, EC 1.3.1.26
   H(+) + NADPH + (S)-2,3-dihydrodipicolinate <-> (S)-2,3,4,5-tetrahydrodipicolinate(2-) + NADP(+)  (intracellular)
   Genes: dapB

5. 2,3,4,5-Tetrahydrodipicolinate:NAD+ oxidoreductase, EC 1.3.1.26
   H(+) + NADH(2-) + (S)-2,3-dihydrodipicolinate <-> (S)-2,3,4,5-tetrahydrodipicolinate(2-) + NAD(+)  (intracellular)
   Genes: dapB

6. Succinyl-CoA:2,3,4,5-tetrahydropyridine-2,6-dicarboxylate N-succinyltransferase, EC 2.3.1.117
   H2O + (S)-2,3,4,5-tetrahydrodipicolinate(2-) + succinyl-CoA(5-) <-> CoA + L-2-succinylamino-6-oxoheptanedioate(3-)  (intracellular)
   Genes: AMF_RS10010

7. N-Succinyl-L-2,6-diaminoheptanedioate:2-oxoglutarate amino-transferase, EC 2.6.1.17
   L-2-succinylamino-6-oxoheptanedioate(3-) + L-glutamate <-> N-(3-carboxylatopropionyl)-LL-2,6-diaminopimelate(2-) + 2-oxoglutarate  (intracellular)
   Genes: AMF_RS06275

8. N-Succinyl-LL-2,6-diaminoheptanedioate amidohydrolase, EC 3.5.1.18
   succinate(2-) + (2S,6S)-2,6-diaminopimelic acid dizwitterion <-> N-(3-carboxylatopropionyl)-LL-2,6-diaminopimelate(2-) + H2O  (intracellular)
   Genes: dapE

9. UDP-N-acetylmuramoyl-L-alanyl-D-glutamyl-meso-2,6-diaminoheptanedioate:D-alanyl-D-alanine ligase(ADP-forming), EC 6.3.2.10, 6.3.2.15
   H(+) + UDP-N-acetylmuramoyl-L-alanyl-D-glutamyl-6-carboxy-L-lysyl-D-alanyl-D-alanine + ADP + phosphate <-> UDP-N-acetylmuramoyl-L-alanyl-D-gamma-glutamyl-meso-2,6-diaminoheptanedioate(4-) + ATP + D-alanyl-D-alanine  (intracellular)
   Genes: AMF_RS08025

10. UDP-N-acetylmuramoyl-L-alanyl-D-glutamate:(L)-meso-2,6-diaminoheptanedioate gamma-ligase (ADP-forming), EC 6.3.2.13
   H(+) + UDP-N-acetylmuramoyl-L-alanyl-D-gamma-glutamyl-meso-2,6-diaminoheptanedioate(4-) + ADP + phosphate <-> ATP + meso-2,6-diaminopimelic acid dizwitterion + UDP-N-acetylmuramoyl-L-alanyl-D-glutamate(4-)  (intracellular)
   Genes: AMF_RS06095

11. LL-2,6-Diaminoheptanedioate 2-epimerase, EC 5.1.1.7
   (2S,6S)-2,6-diaminopimelic acid dizwitterion <-> meso-2,6-diaminopimelic acid dizwitterion  (intracellular)
   Genes: dapF

12. 2-Hydroxybutane-1,2,4-tricarboxylate hydro-lyase, EC 4.2.1.114, 4.2.1.36, 4.2.1.79
   H2O + but-1-ene-1,2,4-tricarboxylate <-> (2R)-homocitrate  (intracellular)
   Genes: acnA

Genes: AMF_RS08825, AMF_RS09795, AMF_RS08025, dapA, dapB, AMF_RS10010, AMF_RS06275, dapE, dapF, AMF_RS06095, acnA